143387.63 (emmamglass/PATHGENN): Riboflavin metabolism
Organism: Fusobacterium necrophorum subsp. funduliforme
10 reactions and 10 genes.
The model file names no subsystems; reactions are grouped by the subsystem or pathway that their identifiers have in BiGG, VMH, KEGG or MetaCyc, so a group may be only a fragment of its pathway.
Identifiers like cdj:BFC22_05320 are KEGG genes, often of other species, which seem to stand in for this genome's matching genes.

1. 5-amino-6-(5-phosphoribitylamino)uracil phosphatase (rxn31834_c), EC 3.1.3.-, 3.1.3.104
   H2O + 5-Amino-6--5-phosphoribitylaminouracil → Phosphate + 4--1-D-Ribitylamino-5-aminouracil  (cytosol)
   Genes: cdj:BFC22_05320 or erm:EYR00_08350 or cml:BN424_1506 or fnf:BSQ88_05155

2. 5-amino-6-(D-ribitylamino)uracil butanedionetransferase (rxn32021_c), EC 2.5.1.78
   4--1-D-Ribitylamino-5-aminouracil + 3-4-dihydroxy-2-butanone4-phosphate → 2 H2O + Phosphate + H+ + 6-7-Dimethyl-8--1-D-ribityllumazine  (cytosol)
   Genes: fnf:BSQ88_08550

3. 6,7-Dimethyl-8-(1-D-ribityl)lumazine:6,7-dimethyl-8-(1-D-ribityl) (rxn32591_c), EC 2.5.1.9
   2 6-7-Dimethyl-8--1-D-ribityllumazine + H+ → Riboflavin + 4--1-D-Ribitylamino-5-aminouracil  (cytosol)
   Genes: fnf:BSQ88_08540

4. ATP:riboflavin 5'-phosphotransferase (rxn32424_c), EC 2.7.1.26
   ATP + Riboflavin ⇌ ADP + FMN  (cytosol)
   Genes: sbr:SY1_23010 or fnf:BSQ88_05585

5. Fmn Hydrolase (rxn38689_c), EC 3.1.3.-, 3.1.3.102, 3.1.3.2
   FMN + H2O → Riboflavin + Phosphate + H+  (cytosol)
   Genes: cdj:BFC22_05320 or erm:EYR00_08350

6. ATP:FMN adenylyltransferase (rxn33129_c), EC 2.7.7.2
   ATP + FMN → FAD + PPi  (cytosol)
   Genes: sbr:SY1_23010 or fnf:BSQ88_05585

7. 3,4-Dihydroxy-2-butanone 4-phosphate synthase (rxn32814_c), EC 4.1.99.12
   D-Ribulose5-phosphate → 3-4-dihydroxy-2-butanone4-phosphate + Formate + H+  (cytosol)
   Genes: fnf:BSQ88_08535

8. GTP 7,8-8,9-dihydrolase (diphosphate-forming) (rxn32287_c), EC 3.5.4.25
   3 H2O + GTP → 2,5-Diamino-6-(5'-phosphoribosylamino)-4-pyrimidineone + PPi + Formate + 3 H+  (cytosol)
   Genes: fnf:BSQ88_08535

9. 2,5-Diamino-6-hydroxy-4-(5-phosphoribosylamino)-pyrimidine 2-aminohydrolase (rxn32932_c), EC 3.5.4.26
   H2O + H+ + 2,5-Diamino-6-(5'-phosphoribosylamino)-4-pyrimidineone → 5-Amino-6--5-phosphoribosylaminouracil + NH3  (cytosol)
   Genes: fnf:BSQ88_08545

10. 5-Amino-6-(5-Phosphoribitylamino)Uracil:Nadp+ 1'-Oxidoreductase (rxn33143_c), EC 1.1.1.193
   NADP + 5-Amino-6--5-phosphoribitylaminouracil ⇌ NADPH + H+ + 5-Amino-6--5-phosphoribosylaminouracil  (cytosol)
   Genes: fnf:BSQ88_08545

Genes: cdj:BFC22_05320, erm:EYR00_08350, cml:BN424_1506, fnf:BSQ88_05155, fnf:BSQ88_08540, sbr:SY1_23010, fnf:BSQ88_05585, fnf:BSQ88_08535, fnf:BSQ88_08550, fnf:BSQ88_08545